Ponti (uditakankananonononono/mega27-02-virtual-cell): Vitamins and Cofactor Biosynthesis
Organism: an organism or community that the file does not name
6 reactions and 3 genes.
The model file names no subsystems; reactions are grouped by the subsystem or pathway that their identifiers have in BiGG, VMH, KEGG or MetaCyc, so a group may be only a fragment of its pathway.

reaction | equation | compartment | EC | gene rule | PMID
ACPS: Acyl Carrier Protein Synthase | CoA + H2O → 2 H+ + Pantetheine 4'-phosphate + Adenosine 3',5'-bisphosphate | cytosol | 3.6.1.- | CA264_01710 | -
HMPK2: Hydroxymethylpyrimidine kinase (CTP) | 4-Amino-5-hydroxymethyl-2-methylpyrimidine + CTP → 4-Amino-2-methyl-5-phosphomethylpyrimidine + CDP + H+ | cytosol | - | CA264_20425 | -
HMPK3: Hydroxymethylpyrimidine kinase (UTP) | 4-Amino-5-hydroxymethyl-2-methylpyrimidine + UTP → 4-Amino-2-methyl-5-phosphomethylpyrimidine + H+ + UDP | cytosol | - | CA264_20425 | -
HMPK4: Hydroxymethylpyrimidine kinase (GTP) | 4-Amino-5-hydroxymethyl-2-methylpyrimidine + GTP → 4-Amino-2-methyl-5-phosphomethylpyrimidine + GDP + H+ | cytosol | - | CA264_20425 | -
PPNCL: Phosphopantothenate-cysteine ligase | D-4'-Phosphopantothenate + CTP + L-Cysteine → N-((R)-4-Phosphopantothenoyl)-L-cysteine + CDP + H+ + Phosphate | cytosol | 6.3.2.5 | - | -
PPPGO4: Protoporphyrinogen oxidase (anaerobic, FAD) | 3 FAD + Protoporphyrinogen IX → 3 FADH2 + Protoporphyrin | cytosol | - | CA264_01575 | -